One carbon pool by folate in Saccharomyces cerevisiae S288C
Subsystem of Model Exported from COBRA Toolbox (hongzhonglu/yeast_GEM_multi_omics_analysis), a genome-scale metabolic model of Saccharomyces cerevisiae S288C. It holds 4 reactions and 3 genes.

1. 5,10-methylenetetrahydrofolate reductase (NADPH)
   5,10-methylenetetrahydrofolate + H+ + NADPH => 5-methyltetrahydrofolate + NADP(+)  (cytoplasm)
   Genes: MET13 [YGL125W] or MET12 [YPL023C]
   Note: model.S(601,63) curated (PR #222)

2. methylenetetrahydrofolate dehydrogenase (NADP)
   5,10-methylenetetrahydrofolate + NADP(+) <=> 5,10-methenyl-THF + NADPH  (cytoplasm)
   Genes: ADE3 [YGR204W]

3. methenyltetrahydrofolate cyclohydrolase
   5,10-methenyl-THF + H2O <=> 10-formyl-THF + H+  (cytoplasm)
   Genes: ADE3 [YGR204W]

4. formate-tetrahydrofolate ligase
   ATP + formate + THF <=> 10-formyl-THF + ADP + phosphate  (cytoplasm)
   Genes: ADE3 [YGR204W]